One subsystem of 278197.12 (emmamglass/ProbioticsAndWomensHealth), a genome-scale metabolic model of Pediococcus pentosaceus ATCC 25745: 14 reactions and 13 genes.
The model file names no subsystems; reactions are grouped by the subsystem or pathway that their identifiers have in BiGG, VMH, KEGG or MetaCyc, so a group may be only a fragment of its pathway.
The model names genes by KEGG entries, such as pko:PKOR_19930. These are probably homologs, not this organism's own genes.

1. L-Cysteine Hydrogen-Sulfide-Lyase (Deaminating; Pyruvate-Forming), EC 4.1.99.1, 4.4.1.1, 4.4.1.28
   L-Cysteine + H2O -> NH3 + Pyruvate + H+ + H2S  (cytosol)
   Genes: pko:PKOR_19930 or fno:Fnod_0217

2. L-Cystine L-Cysteine-Lyase (Deaminating), EC 4.4.1.1, 4.4.1.8
   L-Cystine + H2O <-> Thiocysteine + NH3 + Pyruvate  (cytosol)
   Genes: pko:PKOR_19930 or fno:Fnod_0217

3. Beta-cystathionase, EC 4.4.1.8
   (2R)-2-azaniumyl-4-{[(2R)-2-azaniumyl-2-carboxylatoethyl]sulfanyl}butanoate + H2O -> Homocysteine + NH3 + Pyruvate  (cytosol)
   Genes: pko:PKOR_19930 or fno:Fnod_0217

4. 5-Methyltetrahydrofolate:L-homocysteine S-methyltransferase, EC 2.1.1.13
   5-Methyltetrahydrofolate + Homocysteine <-> L-Methionine + Tetrahydrofolate  (cytosol)
   Genes: daa:AKL17_2636

5. Methionine Adenosyltransferase, EC 2.5.1.6
   H2O + ATP + L-Methionine -> Phosphate + PPi + S-Adenosyl-L-methionine + H+  (cytosol)
   Genes: ppe:PEPE_0641

6. DNA (cytosine-5-)-methyltransferase, EC 2.1.1.37
   DNA cytosine + S-Adenosyl-L-methionine <-> DNA 5-methylcytosine + S-Adenosyl-homocysteine + H+  (cytosol)
   Genes: ppe:PEPE_0532

7. S-Adenosyl-L-homocysteine homocysteinylribohydrolase, EC 3.2.2.9
   H2O + S-Adenosyl-homocysteine <-> S-Ribosylhomocysteine + Adenine  (cytosol)
   Genes: ppe:PEPE_1175

8. 5'-methylthioadenosine nucleosidase, EC 3.2.2.16, 3.2.2.9
   5-Methylthioadenosine + H2O <-> 5-Methylthio-D-ribose + Adenine  (cytosol)
   Genes: ppe:PEPE_1175

9. S-(5-deoxy-D-ribos-5-yl)-L-homocysteine homocysteine-lyase[(4S)-4,5-dihydroxypentan-2,3-dione-forming], EC 4.4.1.21
   S-Ribosylhomocysteine -> N-(3-Oxododecanoyl)homoserine lactone + Homocysteine  (cytosol)
   Genes: ppe:PEPE_1638

10. 5-Methyltetrahydropteroyltriglutamate---Homocysteine S-Methyltransferase, EC 2.1.1.14
   Homocysteine + 5-Methyltetrahydropteroyltri-L-glutamate -> L-Methionine + Tetrahydropteroyltri-L-glutamate  (cytosol)
   Genes: ppe:PEPE_0496

11. 2-keto-4-methylthiobutyrate transamination, EC 2.6.1.5, 2.6.1.57
   4-methylthio 2-oxobutyrate + L-Glutamate <-> 2-Oxoglutarate + L-Methionine  (cytosol)
   Genes: mdv:C5Q96_00430

12. L-methionine:oxidized-thioredoxin S-oxidoreductase, EC 1.8.4.13, 1.8.4.14
   H2O + L-Methionine + trdox <-> L-Methionine S-oxide + trdrd  (cytosol)
   Genes: ppe:PEPE_1296

13. L-Methionine methanethiol-lyase (deaminating), EC 4.4.1.11
   H2O + L-Methionine -> MTTL + NH3 + 2-Oxobutyrate  (cytosol)
   Genes: cbi:CLJ_B0032

14. 3-Mercaptolactate:NAD+ oxidoreductase, EC 1.1.1.27
   3-Mercaptolactate + NAD <-> Mercaptopyruvate + NADH + H+  (cytosol)
   Genes: ppe:PEPE_1554 or ppe:PEPE_0218

Subsystem: Cysteine and methionine metabolism